One subsystem of SRR9221997.asm1 (Gibbons-Lab/2021_microbiome_course_data), a genome-scale metabolic model of an organism or community that the file does not name: 54 reactions and 24 genes.
The model file names no subsystems; reactions are grouped by the subsystem or pathway that their identifiers have in BiGG, VMH, KEGG or MetaCyc, so a group may be only a fragment of its pathway.

1. 2 methylbutanal dehydrogenase acid forming
   2 methylbutyraldehyde + H2O + NAD+ <=> 2 methyl butanoic acid + 2 H+ + NADH  (cytosol)

2. O3-Acetyl-L-serine acetate-lyase (adding hydrogen sulfide)
   O-Acetyl-L-serine + Reduced thioredoxin + Thiosulfate => Acetate + L-Cysteine + Sulfite + Oxidized thioredoxin + H+  (cytosol)
   Genes: k141_95_10

3. Aspartate transaminase
   2-Oxoglutarate + L-Cysteine => L-Glutamate + Mercaptopyruvate  (cytosol)
   Genes: k141_183_17

4. Acetyldiaminopimelate transaminase
   2-Oxoglutarate + N6 Acetyl LL 2 6 diaminoheptanedioate + H+ <=> N Acetyl L 2 amino 6 oxopimelate + L-Glutamate  (cytosol)

5. Aminopeptidase
   Ala L glu L + H2O <=> L-Alanine + L-Glutamate  (cytosol)
   Genes: k141_116_55

6. Aminopeptidase
   Ala-Gln + H2O <=> L-Alanine + L-Glutamine  (cytosol)
   Genes: k141_116_55

7. Aminopeptidase
   Ala L asp L + H2O <=> L-Alanine + L-Aspartate  (cytosol)
   Genes: k141_116_55

8. Aminopeptidase
   H2O + H+ + Met L ala L C8H16N2O3S <=> L-Alanine + L-Methionine  (cytosol)
   Genes: k141_116_55

9. Aminopeptidase
   Ala-L-Thr-L + H2O <=> L-Alanine + L-Threonine  (cytosol)
   Genes: k141_116_55

10. Aminopeptidase
   L-alanylglycine + H2O <=> L-Alanine + Glycine  (cytosol)
   Genes: k141_116_55

11. Aminopeptidase
   Ala-Leu + H2O <=> L-Alanine + L-Leucine  (cytosol)
   Genes: k141_116_55

12. Aminopeptidase
   Ala-His + H2O <=> L-Alanine + L-Histidine  (cytosol)
   Genes: k141_116_55

13. Gly-Leu aminopeptidase
   Gly-Leu + H2O <=> Glycine + L-Leucine + H+  (cytosol)
   Genes: k141_116_55

14. Aminopeptidase
   Gly asn L + H2O <=> L-Asparagine + Glycine  (cytosol)
   Genes: k141_116_55

15. Aminopeptidase
   Gly asp L + H2O <=> L-Aspartate + Glycine  (cytosol)
   Genes: k141_116_55

16. Argininosuccinate synthase, reversible
   L-Aspartate + ATP + L-Citrulline => AMP + N(omega)-(L-Arginino)succinate + Diphosphate + H+  (cytosol)
   Genes: k141_161_5

17. L-Aspartate 2-oxoglutarate aminotransferase
   L-Arogenate + Oxaloacetate <=> L-Aspartate + Prephenate + H+  (cytosol)
   Genes: k141_187_23

18. Aminopeptidase
   Gly-Gln + H2O <=> L-Glutamine + Glycine  (cytosol)
   Genes: k141_116_55

19. Carbamoyl-phosphate synthase (glutamine-hydrolysing)
   2 ATP + L-Glutamine + H2O + Bicarbonate => 2 ADP + Carbamoyl phosphate + L-Glutamate + 2 H+ + Phosphate  (cytosol)
   Genes: k141_183_34 and k141_183_35

20. Ornithine carbamoyltransferase
   Carbamoyl phosphate + Ornithine <=> L-Citrulline + H+ + Phosphate  (cytosol)
   Genes: k141_26_7

21. Aminopeptidase
   Gly glu L + H2O <=> L-Glutamate + Glycine  (cytosol)
   Genes: k141_116_55

22. Ornithine transacetylase, EC 2.3.1.35
   N2-Acetyl-L-ornithine + L-Glutamate <=> N-Acetyl-L-glutamate + Ornithine  (cytosol)
   Genes: k141_26_4

23. Aminopeptidase
   Gly-Met + H2O <=> Glycine + L-Methionine  (cytosol)
   Genes: k141_116_55

24. Gly-Cys aminopeptidase
   Gly-Cys + H2O <=> L-Cysteine + Glycine + H+  (cytosol)
   Genes: k141_116_55

25. Gly-Phe aminopeptidase
   Gly-Phe + H2O <=> Glycine + L-Phenylalanine + H+  (cytosol)
   Genes: k141_116_55

26. Gly-Try aminopeptidase
   Gly-Tyr + H2O <=> Glycine + L-Tyrosine + H+  (cytosol)
   Genes: k141_116_55

27. Pyridoxal-5-phosphate synthase
   Glyceraldehyde 3-phosphate + L-Glutamine + Alpha-D-Ribose 5-phosphate => L-Glutamate + 3 H2O + H+ + Phosphate + Pyridoxal 5'-phosphate  (cytosol)
   Genes: k141_116_21 and k141_116_22

28. Pyridoxal-5-phosphate synthase
   Glyceraldehyde 3-phosphate + L-Glutamine + D-Ribulose 5-phosphate => L-Glutamate + 3 H2O + H+ + Phosphate + Pyridoxal 5'-phosphate  (cytosol)
   Genes: k141_116_21 and k141_116_22

29. Phospho-threonine phosphatase
   H2O + L-Threonine O-3-phosphate <=> Phosphate + L-Threonine  (cytosol)

30. Aminopeptidase
   Gly pro L C7H12N2O3 + H2O => Glycine + H+ + L-Proline  (cytosol)
   Genes: k141_116_55

31. Aminopeptidase
   H2O + Proline-histidine-glutamine tripeptide => L-Glutamate + L-Histidine + L-Proline  (cytosol)
   Genes: k141_116_55

32. Aminopeptidase
   H2O + Lysine-glutamine-glycine tripeptide => L-Glutamate + Glycine + L-Lysine  (cytosol)
   Genes: k141_116_55

33. Aminopeptidase
   Glycine-glycine-glutamine tripeptide + H2O => L-Glutamine + 2 Glycine  (cytosol)
   Genes: k141_116_55

34. Aminopeptidase
   H2O + Serine-glutamine-glycine tripeptide => L-Glutamate + Glycine + L-Serine  (cytosol)
   Genes: k141_116_55

35. Cystathionine gamma-lyase
   O-Acetyl-L-serine + L-Homocysteine => Acetate + L-Cystathionine + H+  (cytosol)
   Genes: k141_106_44

36. 3-deoxy-D-arabino-heptulosonate 7-phosphate synthetase
   D-Erythrose 4-phosphate + H2O + Phosphoenolpyruvate => 2-Dehydro-3-deoxy-D-arabino-heptonate 7-phosphate + Phosphate  (cytosol)
   Genes: k141_161_36

37. 3-dehydroquinate synthase
   2-Dehydro-3-deoxy-D-arabino-heptonate 7-phosphate => 3-Dehydroquinate + Phosphate  (cytosol)
   Genes: k141_161_37

38. Homoserine kinase
   ATP + L-Homoserine => ADP + O-Phospho-L-homoserine + H+  (cytosol)
   Genes: k141_166_7

39. LL-diaminopimelate aminotransferase, EC 2.6.1.83
   LL-2,6-Diaminoheptanedioate + 2-Oxoglutarate => L-Glutamate + H2O + H+ + 2,3,4,5-Tetrahydrodipicolinate  (cytosol)
   Genes: k141_106_22

40. L-Histidinol NAD oxidoreductase
   L-Histidinol + NAD+ => H+ + L-Histidinal + NADH  (cytosol)
   Genes: k141_187_16

41. L-Histidinal NAD oxidoreductase
   H2O + L-Histidinal + NAD+ => 2 H+ + L-Histidine + NADH  (cytosol)
   Genes: k141_187_16

42. 5-methyltetrahydropteroyltriglutamate methyltransferase
   S-Adenosyl-L-homocysteine + H+ + 5 Methyltetrahydropteroyltri L glutamate C25H36N8O12 <=> S-Adenosyl-L-methionine + Tetrahydropteroyltri L glutamate C24H34N8O12  (cytosol)
   Genes: k141_101_46

43. Phosphoribosyl-ATP pyrophosphatase
   H2O + 1-(5-Phosphoribosyl)-ATP => Diphosphate + 1-(5-Phosphoribosyl)-AMP + H+  (cytosol)
   Genes: k141_187_21

44. 2 oxobutanoyl coa phosphotransacetylation
   2-Methylbutanoyl-CoA + Phosphate => 2 methylbutanoyl p + CoA  (cytosol)
   Genes: k141_187_8

45. 2 methylbutanoyl p acyl kinase
   2 methylbutanoyl p + ADP => 2 methyl butanoic acid + ATP  (cytosol)
   Genes: k141_149_11

46. Isovaleryl coa phosphotransacetylation
   Isovaleryl-CoA + Phosphate => CoA + Isovaleryl phosphate  (cytosol)
   Genes: k141_187_8

47. Isovaleryl p acyl kinase
   ADP + Isovaleryl phosphate => 3 methylbutanoic acid + ATP  (cytosol)
   Genes: k141_149_11

48. Isobutyryl phosphotransacetylase
   Isobutyryl-CoA + Phosphate => CoA + Isobutyryl phosphate  (cytosol)
   Genes: k141_187_8

49. Isobutyryl p acyl kinase
   ADP + Isobutyryl phosphate => 2 methylpropanoic acid + ATP  (cytosol)
   Genes: k141_149_11

50. 2 methylpropanoic acid transport H symport
   2 methylpropanoic acid [cytosol] + H+ [cytosol] <=> 2 methylpropanoic acid [extracellular space] + H+ [extracellular space]

51. Shikimate kinase
   ATP + Shikimate => ADP + Shikimate 5-phosphate + H+  (cytosol)
   Genes: k141_14_11

52. 3-phosphoshikimate 1-carboxyvinyltransferase
   Phosphoenolpyruvate + Shikimate 5-phosphate <=> 5-O-(1-Carboxyvinyl)-3-phosphoshikimate + Phosphate  (cytosol)
   Genes: k141_14_13

53. Chorismate synthase
   5-O-(1-Carboxyvinyl)-3-phosphoshikimate => Chorismate + Phosphate  (cytosol)
   Genes: k141_14_15

54. Phenylpyruvate oxidation chemical
   O2 + Phenylpyruvate => Benzaldehyde + H+ + Oxalate  (cytosol)

Subsystem: Amino Acid Metabolism